One subsystem of L_lactis_NZ9000 (DriesClose/Validation-PaRMMoSaHN), a genome-scale metabolic model of an organism or community that the file does not name: 4 reactions and 1 gene.

- D-glucose-6-phosphate <=> D-fructose-6-phosphate in the cytosol. D-glucose-6-phosphate aldose-ketose-isomerase (EC 5.3.1.9), encoded by KDHFCO_12730.
- beta-D-Glucose 6-phosphate <=> D-fructose-6-phosphate in the cytosol. beta-D-Glucose 6-phosphate ketol-isomerase (EC 5.3.1.9), encoded by KDHFCO_12730.
- D-glucose-6-phosphate <=> beta-D-Glucose 6-phosphate in the cytosol. alpha-D-Glucose 6-phosphate ketol-isomerase (EC 5.3.1.9), encoded by KDHFCO_12730.
- 6-O-phosphonato-alpha-D-glucopyranose <=> 6-O-phosphonato-beta-D-fructofuranose in the cytosol. alpha-D-Glucose 6-phosphate ketol-isomerase (EC 5.3.1.9), encoded by KDHFCO_12730.

Subsystem: sucrose biosynthesis III